Aromatic Compound degradation in an organism or community that the file does not name
Subsystem of model (Unsaif/metabolic_modelling_advancements), a genome-scale metabolic model of an organism or community that the file does not name. It holds 4 reactions and 1 gene.
The model file names no subsystems; reactions are grouped by the subsystem or pathway that their identifiers have in BiGG, VMH, KEGG or MetaCyc, so a group may be only a fragment of its pathway.

1. Benzoate CoA ligase (BCOALIG), EC 6.2.1.25
   ATP + CoA + 4 H+ + Benzoate → AMP + Diphosphate + Benzoyl-CoA  (cytosol)
   Genes: NP_217464.1

2. Benzoylsuccinyl-CoA thiolase (BSCT)
   CoA + 4 H+ + O-Succinylbenzoyl-CoA ⇌ Succinyl-CoA + Benzoyl-CoA  (cytosol)

3. Succinyl:4-hydroxybenzoate CoA transferase (SUCBZT2)
   4-Hydroxybenzoate + Succinyl-CoA ⇌ Succinate + 4 hydroxybenoyl CoA  (cytosol)

4. 4-hydroxybenzoate--coenzyme A ligase (BCOALIG2), EC 6.2.1.27
   4-Hydroxybenzoate + ATP + CoA → AMP + Diphosphate + 4 hydroxybenoyl CoA  (cytosol)
   Genes: NP_217464.1